Pathway: ABC transporters - Escherichia coli K-12 MDS42
KEGG pathway ecok02010
Organism: Escherichia coli K-12 MDS42 (Prokaryotes > Bacteria > Enterobacteria > Escherichia)
Derived from the reference map by orthology, which does not show that the pathway is active here.
Class: Environmental Information Processing > Membrane transport

The ATP-binding cassette (ABC) transporters form one of the largest known protein families, and are widespread in bacteria, archaea, and eukaryotes. They couple ATP hydrolysis to active transport of a wide variety of substrates such as ions, sugars, lipids, sterols, peptides, proteins, and drugs. The structure of a prokaryotic ABC transporter usually consists of three components; typically two integral membrane proteins each having six transmembrane segments, two peripheral proteins that bind and hydrolyze ATP, and a periplasmic (or lipoprotein) substrate-binding protein. Many of the genes for the three components form operons as in fact observed in many bacterial and archaeal genomes. On the other hand, in a typical eukaryotic ABC transporter, the membrane spanning protein and the ATP-binding protein are fused, forming a multi-domain protein with the membrane-spanning domain (MSD) and the nucleotide-binding domain (NBD).

[Interactions and regulation (reference wiring, genes placed by orthology)]
- Sulfate/Thiosulfate is linked to the complex of cysA + cysW + cysU + cysP (relation type not given).
- Orthophosphate is linked to the complex of pstB + pstA + pstC + pstS (relation type not given).
- L-Lysine/L-Arginine/L-Ornithine is linked to the complex of argT + hisQ + hisM + hisP (relation type not given).
- L-Glutamine is linked to the complex of glnQ + glnP + glnH (relation type not given).
- Orthophosphoric monoester is linked to the complex of phnC + phnD (relation type not given).
- L-Histidine is linked to the complex of hisP + hisQ + hisM + hisJ (relation type not given).
- Alkanesulfonate is linked to the complex of ssuB + ssuC + ssuA (relation type not given).
- L-Arginine is linked to the complex of artP + artQ + artM + artI + artJ (relation type not given).
- L-Glutamate/L-Aspartate is linked to the complex of gltL + gltJ + gltK + gltI (relation type not given).
- Spermidine/Putrescine is linked to the complex of potA + potB + potC + potD (relation type not given).
- Thiamine is linked to the complex of thiQ + thiP + tbpA (relation type not given).
- Molybdate is linked to the complex of modF + modC + modB + modA (relation type not given).
- L-Amino acid is linked to the complex of yhdZ + yhdY + yhdX + yhdW (relation type not given).
- Lipoprotein is linked to the complex of lolD + lolC/lolE (relation type not given).
- Putrescine is linked to the complex of potI + potG + potF + potH (relation type not given).
- Lipopolysaccharide is linked to the complex of yhbG + yjgQ + yjgP (relation type not given).
- Heme is linked to the complex of ccmA + ccmB + ccmC (relation type not given).
- Maltose/Maltodextrin is linked to the complex of malK/ycjV + malG + malF + malE (relation type not given).
- Betaine/Choline/L-Proline is linked to the complex of proV + proW + proX (relation type not given).
- Betaine/Choline/L-Proline is linked to the complex of yehX + yehW/yehY + yehZ (relation type not given).
- Galactose oligosaccharide/Cyclomaltodextrin/Maltodextrin is linked to malK/ycjV (relation type not given).
- L-Valine/L-Leucine/L-Isoleucine is linked to the complex of livF + livG + livM + livH + livK/livJ (relation type not given).
- Melibiose/Raffinose/Isomaltotriose is linked to ycjV (relation type not given).
- Mannitol/D-Sorbitol is linked to malK/ycjV (relation type not given).
- D-Methionine is linked to the complex of metN + metI + metQ/nlpA (relation type not given).
- Sucrose/Maltose/alpha,alpha-Trehalose is linked to ycjV (relation type not given).
- Oligopeptide is linked to the complex of oppF + oppD + oppC + oppB + oppA (relation type not given).
- Dipeptide/Heme/5-Aminolevulinate is linked to the complex of dppF + dppD + dppC + dppB + dppA (relation type not given).
- alpha,alpha-Trehalose/Maltose is linked to malK (relation type not given).
- Glutathione is linked to the complex of yliA + yliD + yliC + yliB (relation type not given).
- Nickel(2+) is linked to the complex of nikE + nikD + nikC + nikB + nikA (relation type not given).
- Cellobiose is linked to ycjV (relation type not given).
- alpha-1,5-L-Arabinobiose/alpha-1,5-L-Arabinotriose/alpha-1,5-L-Arabinotetraose is linked to ycjV (relation type not given).
- Chitobiose is linked to ycjV (relation type not given).
- Phospholipid is linked to the complex of yrbF + yrbE + yrbC + yrbD + yrbB (relation type not given).
- Vitamin B12 is linked to the complex of btuD + btuC + btuF (relation type not given).
- Coelichelin/Fe-enterobactin is linked to the complex of fepB + fepD + fepC + fepG (relation type not given).
- D-Glucose/D-Mannose is linked to ycjV (relation type not given).
- Zinc cation is linked to the complex of znuC + znuB + znuA (relation type not given).
- L-Arabinose is linked to the complex of araG + araH + araF (relation type not given).
- Methyl beta-D-galactoside is linked to the complex of mglA + mglC + mglB (relation type not given).
- D-Xylose is linked to the complex of xylG + xylH + xylF (relation type not given).
- AI-2/D-Ribose/D-Xylose is linked to the complex of rbsA + rbsC + rbsB (relation type not given).
- D-Galactofuranose is linked to the complex of ytfQ + ytfR + ytfT/yjfF (relation type not given).
- D-Allose is linked to the complex of alsA + alsC + alsB (relation type not given).
- AI-2 is linked to the complex of ego + lsrD + lsrC + lsrB (relation type not given).
- sn-Glycerol 3-phosphate is linked to the complex of ugpC + ugpE + ugpA + ugpB (relation type not given).

[Genes]
- livG (ECMDS42_2894): leucine/isoleucine/valine transporter subunit [K01995]
- livF (ECMDS42_2893): leucine/isoleucine/valine transporter subunit [K01996]
- livH (ECMDS42_2896): leucine/isoleucine/valine transporter subunit [K01997]
- livM (ECMDS42_2895): leucine/isoleucine/valine transporter subunit [K01998]
- livK (ECMDS42_2897): leucine transporter subunit [K01999]
- livJ (ECMDS42_2899): leucine/isoleucine/valine transporter subunit [K01999]
- proV (ECMDS42_2181): glycine betaine transporter subunit [K02000; EC 7.6.2.9]
- proW (ECMDS42_2182): glycine betaine transporter subunit [K02001]
- proX (ECMDS42_2183): glycine betaine transporter subunit [K02002]
- modC (ECMDS42_0615): molybdate transporter subunit [K02017; EC 7.3.2.5]
- modB (ECMDS42_0614): molybdate transporter subunit [K02018]
- modA (ECMDS42_0613): molybdate transporter subunit [K02020]
- pstB (ECMDS42_3162): phosphate transporter subunit [K02036; EC 7.3.2.1]
- pstC (ECMDS42_3164): phosphate transporter subunit [K02037]
- pstA (ECMDS42_3163): phosphate transporter subunit [K02038]
- pstS (ECMDS42_3165): phosphate transporter subunit [K02040]
- phnC (ECMDS42_3545): phosphonate/organophosphate ester transporter subunit [K02041; EC 7.3.2.2]
- phnD (ECMDS42_3544): phosphonate/organophosphate ester transporter subunit [K02044]
- cysA (ECMDS42_1973): sulfate/thiosulfate transporter subunit [K02045; EC 7.3.2.3]
- cysU (ECMDS42_1975): sulfate/thiosulfate transporter subunit [K02046]
- cysW (ECMDS42_1974): sulfate/thiosulfate transporter subunit [K02047]
- cysP (ECMDS42_1976): thiosulfate transporter subunit [K02048]
- thiQ (ECMDS42_0059): thiamin transporter subunit [K02062; EC 7.6.2.15]
- thiP (ECMDS42_0060): fused subunits of thiamin transporter [K02063]
- tbpA (ECMDS42_0061): thiamin transporter subunit [K02064]
- yrbF (ECMDS42_2663): predicted toluene transporter subunit [K02065]
- yrbE (ECMDS42_2662): predicted toluene transporter subunit [K02066]
- yrbD (ECMDS42_2661): predicted ABC-type organic solvent transporter [K02067]
- metN (ECMDS42_0187): DL-methionine transporter subunit [K02071]
- metI (ECMDS42_0186): DL-methionine transporter subunit [K02072]
- metQ (ECMDS42_0185): DL-methionine transporter subunit [K02073]
- nlpA (ECMDS42_3095): cytoplasmic membrane lipoprotein-28 [K02073]
- ccmA (ECMDS42_1768): heme exporter subunit [K02193; EC 7.6.2.5]
- ccmB (ECMDS42_1767): heme exporter subunit [K02194]
- ccmC (ECMDS42_1766): heme exporter subunit [K02195]
- ccmD (ECMDS42_1765): cytochrome c biogenesis protein [K02196]
- yddA (ECMDS42_1208): fused predicted multidrug transporter subunits [K02471]
- macB (ECMDS42_0731): fused macrolide transporter subunits [K05685; EC 7.6.2.-]
- modF (ECMDS42_0610): fused subunits of molybdate transporter [K05776]
- ugpB (ECMDS42_2892): glycerol-3-phosphate transporter subunit [K05813]
- ugpA (ECMDS42_2891): glycerol-3-phosphate transporter subunit [K05814]
- ugpE (ECMDS42_2890): glycerol-3-phosphate transporter subunit [K05815]
- ugpC (ECMDS42_2889): glycerol-3-phosphate transporter subunit [K05816; EC 7.6.2.10]
- yehZ (ECMDS42_1700): predicted transporter subunit [K05845]
- yehW (ECMDS42_1697): predicted transporter subunit [K05846]
- yehY (ECMDS42_1699): predicted transporter subunit [K05846]
- yehX (ECMDS42_1698): predicted transporter subunit [K05847; EC 7.6.2.9]
- btuC (ECMDS42_1384): vitamin B12 transporter subunit [K06073]
- btuD (ECMDS42_1382): vitamin B12 transporter subunit [K06074; EC 7.6.2.8]
- yojI (ECMDS42_1778): fused predicted multidrug transporter subunits [K06159]
- rbsD (ECMDS42_3186): predicted cytoplasmic sugar-binding protein [K06726; EC 5.4.99.62]
- btuF (ECMDS42_0145): vitamin B12 transporter subunit [K06858]
- yhbG (ECMDS42_2669): predicted transporter subunit [K06861; EC 7.5.2.5]
- yjgP (ECMDS42_3700): conserved inner membrane protein [K07091]
- yrbB (ECMDS42_2659): predicted protein [K07122]
- yrbC (ECMDS42_2660): predicted ABC-type organic solvent transporter [K07323]
- lolC (ECMDS42_0937): outer membrane-specific lipoprotein transporter subunit [K09808]
- lolE (ECMDS42_0939): outer membrane-specific lipoprotein transporter subunit [K09808]
- lolD (ECMDS42_0938): outer membrane-specific lipoprotein transporter subunit [K09810; EC 7.6.2.-]
- ftsX (ECMDS42_2901): predicted transporter subunit [K09811]
- ftsE (ECMDS42_2902): predicted transporter subunit [K09812]
- znuA (ECMDS42_1534): zinc transporter subunit [K09815]
- znuB (ECMDS42_1536): zinc transporter subunit [K09816]
- znuC (ECMDS42_1535): zinc transporter subunit [K09817; EC 7.2.2.20]
- yhdW (ECMDS42_2730): predicted amino-acid transporter subunit [K09969]
- yhdX (ECMDS42_2731): predicted amino-acid transporter subunit [K09970]
- yhdY (ECMDS42_2732): predicted amino-acid transporter subunit [K09971]
- yhdZ (ECMDS42_2733): predicted amino-acid transporter subunit [K09972; EC 7.4.2.1]
- artJ (ECMDS42_0712): arginine transporter subunit [K09996]
- artI (ECMDS42_0715): arginine transporter subunit [K09997]
- artM (ECMDS42_0713): arginine transporter subunit [K09998]
- artQ (ECMDS42_0714): arginine transporter subunit [K09999]
- artP (ECMDS42_0716): arginine transporter subunit [K10000; EC 7.4.2.1]
- gltI (ECMDS42_0516): glutamate and aspartate transporter subunit [K10001]
- gltK (ECMDS42_0514): glutamate and aspartate transporter subunit [K10002]
- gltJ (ECMDS42_0515): glutamate and aspartate transporter subunit [K10003]
- gltL (ECMDS42_0513): glutamate and aspartate transporter subunit [K10004; EC 7.4.2.1]
- argT (ECMDS42_1881): lysine/arginine/ornithine transporter subunit [K10013]
- hisJ (ECMDS42_1880): histidine/lysine/arginine/ornithine transporter subunit [K10014]
- hisM (ECMDS42_1878): histidine/lysine/arginine/ornithine transporter subunit [K10015]
- hisQ (ECMDS42_1879): histidine/lysine/arginine/ornithine transporter subunit [K10016]
- hisP (ECMDS42_1877): histidine/lysine/arginine/ornithine transporter subunit [K10017; EC 7.4.2.1]
- glnH (ECMDS42_0661): glutamine transporter subunit [K10036]
- glnP (ECMDS42_0660): glutamine transporter subunit [K10037]
- glnQ (ECMDS42_0659): glutamine transporter subunit [K10038; EC 7.4.2.1]
- malE (ECMDS42_3472): maltose transporter subunit [K10108]
- malF (ECMDS42_3471): maltose transporter subunit [K10109]
- malG (ECMDS42_3470): maltose transporter subunit [K10110]
- malK (ECMDS42_3473): fused maltose transport subunit, ATP-binding component of ABC superfamily/regulatory protein [K10111; EC 7.5.2.-]
- ycjV (ECMDS42_1116): predicted sugar transporter subunit [K10112; EC 7.5.2.-]
- rbsB (ECMDS42_3189): D-ribose transporter subunit [K10439]
- rbsC (ECMDS42_3188): D-ribose transporter subunit [K10440]
- rbsA (ECMDS42_3187): fused D-ribose transporter subunits [K10441; EC 7.5.2.7]
- araF (ECMDS42_1560): L-arabinose transporter subunit [K10537]
- araH (ECMDS42_1558): fused L-arabinose transporter subunits [K10538]
- araG (ECMDS42_1559): fused L-arabinose transporter subunits [K10539; EC 7.5.2.12]
- mglB (ECMDS42_1719): methyl-galactoside transporter subunit [K10540]
- mglC (ECMDS42_1717): methyl-galactoside transporter subunit [K10541]
- mglA (ECMDS42_1718): fused methyl-galactoside transporter subunit [K10542; EC 7.5.2.11]
- xylF (ECMDS42_3003): D-xylose transporter subunit [K10543]
- xylH (ECMDS42_3005): D-xylose transporter subunit [K10544]
- xylG (ECMDS42_3004): fused subunits of D-xylose transporter [K10545; EC 7.5.2.10]
- alsB (ECMDS42_3527): D-allose transporter subunit [K10549]
- alsC (ECMDS42_3525): D-allose transporter subunit [K10550]
- alsA (ECMDS42_3526): fused D-allose transporter subunits [K10551; EC 7.5.2.8]
- lsrB (ECMDS42_1227): AI2 transporter [K10555]
- lsrC (ECMDS42_1225): AI2 transporter [K10556]
- lsrD (ECMDS42_1226): AI2 transporter [K10557]
- ego (ECMDS42_1224): fused AI2 transporter subunits [K10558]
- ytfR (ECMDS42_3670): predicted sugar transporter subunit [K10820; EC 7.5.2.9]
- oppF (ECMDS42_1042): oligopeptide transporter subunit [K10823]
- nikE (ECMDS42_2919): nickel transporter subunit [K10824; EC 7.2.2.11]
- potD (ECMDS42_0944): polyamine transporter subunit [K11069]
- potC (ECMDS42_0945): polyamine transporter subunit [K11070]
- potB (ECMDS42_0946): polyamine transporter subunit [K11071]
- potA (ECMDS42_0947): polyamine transporter subunit [K11072; EC 7.6.2.11]
- potF (ECMDS42_0706): putrescine transporter subunit [K11073]
- potI (ECMDS42_0709): putrescine transporter subunit [K11074]
- potH (ECMDS42_0708): putrescine transporter subunit [K11075]
- potG (ECMDS42_0707): putrescine transporter subunit [K11076; EC 7.6.2.16]
- msbA (ECMDS42_0766): fused lipid transporter subunits; membrane component and ATP-binding component of ABC superfamily [K11085; EC 7.5.2.6]
- yjgQ (ECMDS42_3701): conserved inner membrane protein [K11720]
- dppA (ECMDS42_2981): dipeptide transporter [K12368]
- dppB (ECMDS42_2980): dipeptide transporter [K12369]
- dppC (ECMDS42_2979): dipeptide transporter [K12370]
- dppD (ECMDS42_2978): dipeptide transporter [K12371]
- dppF (ECMDS42_2977): dipeptide transporter [K12372]
- yliB (ECMDS42_0681): predicted peptide transporter subunit [K13889]
- yliC (ECMDS42_0682): predicted peptide transporter subunit [K13890]
- yliD (ECMDS42_0683): predicted peptide transporter subunit [K13891]
- yliA (ECMDS42_0680): fused predicted peptide transport subunits [K13892]
- yejA (ECMDS42_1747): predicted oligopeptide transporter subunit [K13893]
- yejB (ECMDS42_1748): predicted oligopeptide transporter subunit [K13894]
- yejE (ECMDS42_1749): predicted oligopeptide transporter subunit [K13895]
- yejF (ECMDS42_1750): fused predicted oligopeptide transporter subunits [K13896]
- ssuA (ECMDS42_0788): alkanesulfonate transporter subunit [K15553]
- ssuC (ECMDS42_0786): alkanesulfonate transporter subunit [K15554]
- ssuB (ECMDS42_0785): alkanesulfonate transporter subunit [K15555; EC 7.6.2.14]
- oppA (ECMDS42_1038): oligopeptide transporter subunit [K15580]
- oppB (ECMDS42_1039): oligopeptide transporter subunit [K15581]
- oppC (ECMDS42_1040): oligopeptide transporter subunit [K15582]
- oppD (ECMDS42_1041): oligopeptide transporter subunit [K15583]
- nikA (ECMDS42_2915): nickel transporter subunit [K15584]
- nikB (ECMDS42_2916): nickel transporter subunit [K15585]
- nikC (ECMDS42_2917): nickel transporter subunit [K15586]
- nikD (ECMDS42_2918): nickel transporter subunit [K15587; EC 7.2.2.11]
- cydC (ECMDS42_0738): fused cysteine transporter subunits [K16012]
- cydD (ECMDS42_0739): fused cysteine transporter subunits [K16013]
- mdlA (ECMDS42_0347): fused predicted multidrug transporter subunits [K18889]
- mdlB (ECMDS42_0348): fused predicted multidrug transporter subunits [K18890]
- sapA (ECMDS42_1092): predicted antimicrobial peptide transporter subunit [K19226]
- sapB (ECMDS42_1091): predicted antimicrobial peptide transporter subunit [K19227]
- sapC (ECMDS42_1090): predicted antimicrobial peptide transporter subunit [K19228]
- sapD (ECMDS42_1089): predicted antimicrobial peptide transporter subunit [K19229]
- sapF (ECMDS42_1088): predicted antimicrobial peptide transporter subunit [K19230]
- sbp (ECMDS42_3355): sulfate transporter subunit [K23163]
- fepB (ECMDS42_0453): iron-enterobactin transporter subunit [K23185]
- fepD (ECMDS42_0451): iron-enterobactin transporter subunit [K23186]
- fepG (ECMDS42_0450): iron-enterobactin transporter subunit [K23187]
- fepC (ECMDS42_0449): iron-enterobactin transporter subunit [K23188; EC 7.2.2.17, 7.2.2.-]
- ytfQ (ECMDS42_3669): predicted sugar transporter subunit [K23508]
- ytfT (ECMDS42_3671): predicted sugar transporter subunit [K23509]
- yjfF (ECMDS42_3672): predicted sugar transporter subunit [K23509]
- yphF (ECMDS42_2092): predicted sugar transporter subunit [K23545]
- yphD (ECMDS42_2090): predicted sugar transporter subunit [K23546]
- yphE (ECMDS42_2091): fused predicted sugar transporter subunits [K23547]
